BC01_49 (blhansen/GEM_method_review): Alternate Carbon Metabolism
Organism: an organism or community that the file does not name
7 reactions and 28 genes.
The model file names no subsystems; reactions are grouped by the subsystem or pathway that their identifiers have in BiGG, VMH, KEGG or MetaCyc, so a group may be only a fragment of its pathway.

- methanol + NAD(1-) <=> formaldehyde + proton + NADH(2-) in the cytoplasm. alcohol dehydrogenase (methanol) (EC 1.1.1.244), encoded by HGNC:16354 or (HGNC:249 and HGNC:250) or (HGNC:249 and HGNC:251) or HGNC:249 or (HGNC:250 and HGNC:251) or HGNC:250 or HGNC:251 or HGNC:252 or HGNC:253 or HGNC:255 or HGNC:256 or HGNC:28697.
- ATP(4-) + D-fructose => ADP(3-) + D-fructose 6-phosphate(2-) + proton in the cytoplasm. hexokinase (D-fructose:ATP) (EC 2.7.1.1, 2.7.1.4), encoded by HGNC:23302 or HGNC:4195 or HGNC:4922 or HGNC:4923 or HGNC:4925.
- water + (S)-lactaldehyde + NAD(1-) => 2 proton + (S)-lactate + NADH(2-) in the cytoplasm. lactaldehyde dehydrogenase (EC 1.2.1.22), encoded by HGNC:15472 or HGNC:402 or HGNC:403 or HGNC:405 or HGNC:409 or HGNC:410 or HGNC:411 or HGNC:412 or HGNC:877.
- alpha-D-ribose 1-phosphate(2-) <=> alpha-D-ribofuranose 5-phosphate in the cytoplasm. phosphopentomutase (EC 5.4.2, 5.4.2.2, 5.4.2.7), encoded by HGNC:8905 or HGNC:8906.
- ATP(4-) + D-ribose => ADP(3-) + proton + alpha-D-ribofuranose 5-phosphate in the cytoplasm. ribokinase (EC 2.7.1.15), encoded by HGNC:30325.
- acetaldehyde + water + NADP(3-) => acetate + 2 proton + NADPH(4-) in the cytoplasm. aldehyde dehydrogenase (acetaldehyde, NADP) (EC 1.2.1.-, 1.2.1.4, 1.2.1.5), encoded by HGNC:15472 or HGNC:403 or HGNC:405 or HGNC:407 or HGNC:410 or HGNC:411 or HGNC:412.
- proton + 3-hydroxypyruvate + NADPH(4-) => D-glycerate + NADP(3-) in the cytoplasm. Hydroxypyruvate reductase (NADPH) (EC 1.1.1, 1.1.1.79, 1.1.1.81), encoded by HGNC:4570.